One subsystem of AGORA2 Corynebacterium variabile Mu292, a genome-scale metabolic model of Corynebacterium variabile Mu292, version 2.01: 7 reactions and 8 genes.

1. Formate Dehydrogenase, EC 1.2.1.2
   Formate + NAD+ => CO2 + NADH  (cytosol)
   Genes: CVAR292_RS01115 or CVAR292_RS01120

2. Glyoxylate synthase, reversible, EC 2.3.3.9
   CoA + H+ + L-malate <=> Acetyl-CoA + glyoxylate + H2O  (cytosol)
   Genes: CVAR292_RS12335

3. Glyoxylate Oxidase
   glyoxylate + H2O + NAD+ => 2 H+ + NADH + oxalate(2-)  (cytosol)
   Genes: CVAR292_RS05050 or CVAR292_RS07355 or CVAR292_RS06505 or CVAR292_RS09965

4. Glycolate oxidase, EC 1.1.3.15
   glycolate + O2 => glyoxylate + Hydrogen peroxide  (cytosol)
   Genes: unknown gene and CVAR292_RS11565

5. Glycolate oxidase, EC 1.1.3.15
   glycolate + Ubiquinone-8 => glyoxylate + Ubiquinol-8  (cytosol)
   Genes: unknown gene and CVAR292_RS11565 and unknown gene

6. Glycolate oxidase, EC 1.1.3.15
   glycolate + Menaquinone 8 => glyoxylate + Menaquinol 8  (cytosol)
   Genes: unknown gene and CVAR292_RS11565 and unknown gene

7. Glycolate oxidase, EC 1.1.3.15
   2-Demethylmenaquinone 8 + glycolate => 2-Demethylmenaquinol 8 + glyoxylate  (cytosol)
   Genes: unknown gene and CVAR292_RS11565 and unknown gene

Subsystem: Glyoxylate and dicarboxylate metabolism